AGORA2 Salmonella enterica subsp enterica serovar Enteritidis str 648901 39 2: genome-scale metabolic model of Salmonella enterica subsp enterica serovar Enteritidis str 648901 39 2 (version 2.01)
AGORA2 reconstructs the metabolism of human-associated microbes: drafts from KBase/ModelSEED refined with the DEMETER pipeline (Heinken et al. 2023, PMID 36658342).

The model has 2232 reactions, 2058 metabolites and 1335 genes. Metabolites by compartment: cytosol 1676, extracellular space 191, periplasm 191.

Subsystems (reactions, genes):
- Transport, periplasmatic: 401, 0
- Exchange/demand reaction: 201, 110
- Glycerophospholipid metabolism: 192, 65
- Fatty acid synthesis: 132, 11
- Nucleotide interconversion: 76, 71
- Xenobiotics metabolism: 44, 40
- Arginine and proline metabolism: 43, 68
- Glycolysis/gluconeogenesis: 39, 66
- Cell wall biosynthesis: 37, 39
- Pyruvate metabolism: 34, 65
- Valine, leucine, and isoleucine metabolism: 33, 40
- Vitamin B12 metabolism: 33, 23
- Pentose phosphate pathway: 32, 61
- Pentose and glucuronate interconversions: 31, 56
- Lipopolysaccharide biosynthesis: 30, 30
- Methionine and cysteine metabolism: 28, 39
- Fructose and mannose metabolism: 28, 59
- Folate metabolism: 27, 29
- Reactions with no subsystem: 27, 24
- Starch and sucrose metabolism: 24, 27
- Pyrimidine synthesis: 23, 33
- Ubiquinone and other terpenoid-quinone biosynthesis: 22, 21
- Lysine metabolism: 22, 25
- Citric acid cycle: 22, 41
- Glycine, serine, alanine, and threonine metabolism: 21, 49
- Fatty acid oxidation: 21, 21
- Flavonoid, isoflavonoid, and polyphenol metabolism: 21, 19
- Tyrosine metabolism: 20, 28
- Phenylalanine metabolism: 20, 35
- Aminosugar metabolism: 19, 34
- NAD metabolism: 19, 27
- Terpenoid backbone biosynthesis: 19, 19
- Peptide metabolism: 18, 8
- Histidine metabolism: 18, 27
- Purine catabolism: 17, 24
- Propanoate metabolism: 16, 37
- Pyrimidine catabolism: 16, 21
- Tryptophan metabolism: 16, 23
- Miscellaneous: 15, 30
- Glyoxylate and dicarboxylate metabolism: 14, 36
- Vitamin B6 metabolism: 14, 16
- Vitamin B2 metabolism: 14, 19
- CoA synthesis: 13, 22
- Glutathione metabolism: 13, 23
- Purine synthesis: 13, 20
- Butanoate metabolism: 12, 12
- Glutamate metabolism: 12, 20
- Galactose metabolism: 12, 20
- Inositol phosphate metabolism: 12, 13
- Alanine and aspartate metabolism: 11, 25
- Sulfur metabolism: 10, 16
- Thiamine metabolism: 10, 16
- Beta-alanine metabolism: 9, 20
- Ascorbate and aldarate metabolism: 9, 14
- Aminobenzoate degradation: 9, 11
- Drug metabolism: 9, 4
- Biotin metabolism: 9, 15
- Heme synthesis: 9, 11
- Urea cycle: 8, 26
- Sphingolipid metabolism: 8, 7
- Others: 7, 9
- Plant polysaccharide degradation: 6, 4
- N-glycan degradation: 6, 6
- Unassigned: 6, 18
- Methane metabolism: 5, 5
- Nucleotide sugar metabolism: 5, 13
- Cholesterol metabolism: 5, 7
- O-glycan degradation: 5, 4
- Nitrogen metabolism: 5, 5
- Nucleotide salvage pathway: 4, 6
- Phenylpropanoid biosynthesis: 4, 2
- Steroid metabolism: 4, 6
- Squalene and cholesterol synthesis: 4, 7
- Geraniol degradation: 4, 9
- Vitamin A metabolism: 4, 10
- Selenoamino acid metabolism: 4, 5
- Zeatin biosynthesis: 3, 3
- Fluorobenzoate degradation: 3, 1
- Tetrahydrobiopterin metabolism: 3, 2
- Primary amine metabolism: 3, 3
- Bile acid metabolism: 3, 2
- Fatty acid biosynthesis: 3, 2
- Taurine and hypotaurine metabolism: 3, 7
- ROS detoxification: 3, 10
- Toluene degradation: 2, 3
- Atrazine degradation: 2, 2
- Benzoate degradation: 2, 2
- Oxidative phosphorylation: 2, 4
- Biosynthesis of siderophore group nonribosomal peptides: 2, 3
- Nicotine degradation: 2, 2
- tRNA Charging: 2, 3
- Xylene degradation: 2, 1
- Histone phosphorylation: 2, 5
- Limonene and pinene degradation: 2, 3
- Naphthalene degradation: 2, 2
- CoA catabolism: 2, 3
- Carbon fixation pathways in prokaryotes: 1, 4
- alpha-Linolenic acid metabolism: 1, 1
- Glycine, serine and threonine metabolism: 1, 1
- Phosphonate and phosphinate metabolism: 1, 1
- Transport, extracellular: 1, 0
- C5-branched dibasic acid metabolism: 1, 2
- Inorganic ion metabolism: 1, 1
- Arachidonic acid metabolism: 1, 2
- Alkaloid synthesis: 1, 1
- Chloroalkane and chloroalkene degradation: 1, 1
- D-Arginine and D-ornithine metabolism: 1, 2
- Oxalate metabolism: 1, 2
- Cyanoamino acid metabolism: 1, 5
- Aminophosphonate metabolism: 1, 2
- Lipoate metabolism: 1, 2
- Phosphatidylinositol phosphate metabolism: 1, 1
- Carbon fixation in photosynthetic organisms: 1, 1
- Isoquinoline alkaloid biosynthesis: 1, 1
- Bile acid synthesis: 1, 6